One subsystem of Arnold2014_fum2_Cold_Loopless_Cyclic_Nmin (HAHerrmann/FluxSamplingCol0Fum2), a genome-scale metabolic model of Arabidopsis thaliana: 7 reactions and 9 genes.

- NADPH + alpha-Ketoglutarate, 2-Oxoglutarate + H+, proton + Glutamine <-> 2 Glutamate + NADP+ in the chloroplast. Glu synthase (EC 1.4.1.13), encoded by GLT1 [AT5G53460].
- Glutamine + H2O, water -> Glutamate + Ammonia in the cytosol. Glnase_c (EC 3.5.1.2), encoded by PDX2 [AT5G60540].
- Glutamate + NADP+ + H2O, water <-> NADPH + alpha-Ketoglutarate, 2-Oxoglutarate + Ammonia in the cytosol. Glu dehydrogenase (EC 1.4.1.4), encoded by AT1G51720.
- alpha-Ketoglutarate, 2-Oxoglutarate + H+, proton + NADH + Glutamine -> NAD+ + 2 Glutamate in the chloroplast. Glu synthase (EC 1.4.1.14), encoded by GLT1 [AT5G53460]. Closed in the default model.
- 2 Reduced ferredoxin + Glutamine + 2 H+, proton + alpha-Ketoglutarate, 2-Oxoglutarate -> 2 Oxidized ferredoxin + 2 Glutamate in the chloroplast. Glu synthase (FeS-Fd) (EC 1.4.7.1), encoded by GLU1 [AT5G04140] or GLU2 [AT2G41220].
- alpha-Ketoglutarate, 2-Oxoglutarate + H+, proton + Ammonia + NADH -> Glutamate + NAD+ + H2O, water in the mitochondrion. Glu dehydrogenase (EC 1.4.1.3), encoded by 6*(GDH1 [AT5G18170] or GDH2 [AT5G07440] or GDH3 [AT3G03910]).
- alpha-Ketoglutarate, 2-Oxoglutarate + H+, proton + Ammonia + NADPH <-> Glutamate + NADP+ + H2O, water in the mitochondrion. Glu dehydrogenase (EC 1.4.1.3), encoded by 6*(GDH1 [AT5G18170] or GDH2 [AT5G07440] or GDH3 [AT3G03910]).

Subsystem: glutamate synthesis